# Cardiolipin Biosynthesis CL(18:2(9Z,12Z)/20:2(11Z,14Z)/20:2(11Z,14Z)/20:5(5Z,8Z,11Z,14Z,17Z)) (SMP0218027)

Organism: Homo sapiens
Category: Metabolite Pathway / Metabolic

## Summary
Cardiolipin (CL) is an important component of the inner mitochondrial membrane where it constitutes about 20% of the total lipid composition. It is essential for the optimal function of numerous enzymes that are involved in mitochondrial energy metabolism (Wikipedia). Cardiolipin biosynthesis occurs mainly in the mitochondria, but there also exists an alternative synthesis route for CDP-diacylglycerol that takes place in the endoplasmic reticulum. This second route may supplement this pathway. All membrane-localized enzymes are coloured dark green in the image. First, dihydroxyacetone phosphate (or glycerone phosphate) from glycolysis is used by the cytosolic enzyme glycerol-3-phosphate dehydrogenase [NAD(+)] to synthesize sn-glycerol 3-phosphate. Second, the mitochondrial outer membrane enzyme glycerol-3-phosphate acyltransferase esterifies an acyl-group to the sn-1 position of sn-glycerol 3-phosphate to form 1-acyl-sn-glycerol 3-phosphate (lysophosphatidic acid or LPA). Third, the enzyme 1-acyl-sn-glycerol-3-phosphate acyltransferase converts LPA into phosphatidic acid (PA or 1,2-diacyl-sn-glycerol 3-phosphate) by esterifying an acyl-group to the sn-2 position of the glycerol backbone. PA is then transferred to the inner mitochondrial membrane to continue cardiolipin synthesis. Fourth, magnesium-dependent phosphatidate cytidylyltransferase catalyzes the conversion of PA into CDP-diacylglycerol. Fifth, CDP-diacylglycerol--glycerol-3-phosphate 3-phosphatidyltransferase synthesizes phosphatidylglycerophosphate (PGP). Sixth, phosphatidylglycerophosphatase and protein-tyrosine phosphatase dephosphorylates PGP to form phosphatidylglycerol (PG). Last, cardiolipin synthase catalyzes the synthesis of cardiolipin by transferring a phosphatidyl group from a second CDP-diacylglycerol to PG. It requires a divalent metal cation cofactor.

## References
PMID 16678169, PMID 21173190, PMID 22409430, PMID 18238778, PMID 24549054, PMID 7772607, PMID 14702039, PMID 17974005